Pyruvate metabolism in Klebsiella oxytoca 11492 1
Subsystem of AGORA2 Klebsiella oxytoca 11492 1, a genome-scale metabolic model of Klebsiella oxytoca 11492 1, version 2.01. It holds 27 reactions and 50 genes.
Reactions are grouped by the subsystem they have in other AGORA2 strains.

reaction | equation | compartment | EC | gene rule | PMID
AACGLYDH: aldehyde dehydrogenase (aminoacetaldehyde, nad[c]) | Aminoacetaldehyde + H2O + NAD+ <=> Glycine + 2 H+ + NADH | cytoplasm | 1.2.1.3 | O3W_RS0129290 or O3W_RS0105770 or O3W_RS0128060 | -
ACTD: acetoin dehydrogenase | (R)-Acetoin + NAD+ => Diacetyl + H+ + NADH | cytoplasm | 1.1.1.5 | O3W_RS0129465 | -
AKGS: 2-Oxogluterate synthase | CO2 + NADH + Succinyl-CoA => 2-Oxoglutarate + CoA + NAD+ | cytoplasm | 1.2.4.2, 1.8.1.4, 2.3.1.61 | O3W_RS0106285 or O3W_RS0106290 | -
ALCD19: alcohol dehydrogenase (glycerol) | D-Glyceraldehyde + H+ + NADH <=> Glycerol + NAD+ | cytoplasm | 1.1.1.1 | O3W_RS0104885 or O3W_RS0103565 or O3W_RS0102045 or O3W_RS0128310 or O3W_RS0108295 or O3W_RS0121065 or O3W_RS0115345 or O3W_RS0121055 or O3W_RS0114710 or O3W_RS0108255 | -
LCADi: Lactaldehyde Dehydrogenase | H2O + (S)-lactaldehyde + NAD+ => 2 H+ + L-lactate + NADH | cytoplasm | 1.2.1.22 | O3W_RS0124435 or O3W_RS0105490 | -
L_LACD: L-Lactate dehydrogenase, irreversible | 2 Ferricytochrome c + L-lactate => 2 Ferrocytochrome C + 2 H+ + Pyruvate | cytoplasm | - | O3W_RS0114690 or O3W_RS0103185 | -
LDH_D: D-Lactate Dehydrogenase | D-lactate + NAD+ <=> H+ + NADH + Pyruvate | cytoplasm | 1.1.1.28 | O3W_RS0105725 or O3W_RS0119710 | -
PFL: pyruvate formate lyase | CoA + Pyruvate => Acetyl-CoA + Formate | cytoplasm | 2.3.1.54 | O3W_RS0108065 or O3W_RS0100370 or O3W_RS0104705 or O3W_RS0122565 or O3W_RS0107650 or O3W_RS0108060 or O3W_RS0107655 or O3W_RS0104700 or O3W_RS0100365 | -
ACALD: acetaldehyde dehydrogenase (acetylating) | Acetaldehyde + CoA + NAD+ <=> Acetyl-CoA + H+ + NADH | cytoplasm | 1.2.1.10 | O3W_RS0115345 or O3W_RS0121055 or O3W_RS0121065 or O3W_RS0123155 or O3W_RS0104720 | -
ACCOACL: Acetyl-CoA:carbon-dioxide ligase (ADP-forming) | Acetyl-CoA + Carboxybiotin-carboxyl-carrier protein => Holocarboxylase (biotin covalent bound to Lys residue of apoC) + Malonyl-CoA | cytoplasm | 6.4.1.2 | O3W_RS0100665 and O3W_RS0111315 | -
POR4: Pyruvate-flavodoxin oxidoreductase (EC 1.2.7.-) | Acetyl-CoA + CO2 + Reduced ferredoxin <=> CoA + Oxidized ferredoxin + H+ + Pyruvate | cytoplasm | 1.2.7.1 | O3W_RS0104190 | -
POX: pyruvate oxidase | H2O + Pyruvate + Ubiquinone-8 => Acetate + CO2 + Ubiquinol-8 | cytoplasm | 1.2.2.2 | O3W_RS0107820 | -
ACKr: acetate kinase | Acetate + ATP <=> Acetyl phosphate + ADP | cytoplasm | 2.7.2.1 | O3W_RS0111110 | -
ACYP_2: acylphosphatase (2) | Acetyl phosphate + H2O => Acetate + H+ + phosphate | cytoplasm | 3.6.1.7 | O3W_RS0100055 | -
PTAr: phosphotransacetylase | Acetyl-CoA + phosphate <=> Acetyl phosphate + CoA | cytoplasm | 2.3.1.8 | O3W_RS0111115 | -
PYRDC: pyruvate decarboxylase | H+ + Pyruvate => Acetaldehyde + CO2 | cytoplasm | 4.1.1.1 | O3W_RS0120900 | -
FHL: Formate-hydrogen lyase | Formate + H+ => CO2 + Hydrogen | cytoplasm | 1.2.1.2, 1.12.1.2 | - | -
L_LACD2: L-Lactate dehydrogenase (ubiquinone) | L-lactate + Ubiquinone-8 => Pyruvate + Ubiquinol-8 | cytoplasm | 1.1.2.3 | O3W_RS0103185 or O3W_RS0114690 | -
L_LACD3: L-Lactate dehydrogenase (menaquinone) | L-lactate + Menaquinone 8 => Menaquinol 8 + Pyruvate | cytoplasm | 1.1.2.3 | O3W_RS0114690 or O3W_RS0103185 | -
ME2: Malic Enzyme (NADP) | L-malate + NADP+ => CO2 + NADPH + Pyruvate | cytoplasm | 1.1.1.40 | O3W_RS0123115 | -
PPCr: phosphoenolpyruvate carboxylase, reversible | H+ + Oxaloacetate + phosphate <=> CO2 + H2O + Phosphoenolpyruvate | cytoplasm | 4.1.1.31 | O3W_RS0124655 | -
DHAPT: Dihydroxyacetone phosphotransferase | glycerone + Phosphoenolpyruvate => Dihydroxyacetone phosphate + Pyruvate | cytoplasm | 2.7.1.121 | O3W_RS0107110 or O3W_RS0107110 or O3W_RS0107110 or O3W_RS0107105 or O3W_RS0107110 or O3W_RS0107100 | -
MGSA: Methylglyoxal Synthase | Dihydroxyacetone phosphate => methylglyoxal + phosphate | cytoplasm | 4.2.3.3 | O3W_RS0107395 | -
LGTHL: Lactoylglutathione Lyase | Reduced glutathione + methylglyoxal => (R)-S-lactoylglutathionate(1-) | cytoplasm | 4.4.1.5 | O3W_RS0106670 or O3W_RS0129775 | -
GLYOX: Hydroxyacylglutathione Hydrolase | H2O + (R)-S-lactoylglutathionate(1-) => Reduced glutathione + H+ + D-lactate | cytoplasm | 3.1.2.6 | O3W_RS0124105 | -
D_LACD: D-Lactate dehydrogenase irreversible | 2 Ferricytochrome c + D-lactate => 2 Ferrocytochrome C + 2 H+ + Pyruvate | cytoplasm | 1.1.2.4, 1.1.2.5 | O3W_RS0119710 or O3W_RS0105725 | -
LDH_D2: D-lactate dehydrogenase | D-lactate + Ubiquinone-8 => Pyruvate + Ubiquinol-8 | cytoplasm | 1.1.2.4 | O3W_RS0105725 or O3W_RS0119710 | -

Genes: O3W_RS0129290, O3W_RS0105770, O3W_RS0128060, O3W_RS0115345, O3W_RS0121055, O3W_RS0121065, O3W_RS0123155, O3W_RS0104720, O3W_RS0100665, O3W_RS0111315, O3W_RS0111110, O3W_RS0129465, O3W_RS0100055, O3W_RS0106285, O3W_RS0106290, O3W_RS0104885, O3W_RS0103565, O3W_RS0102045, O3W_RS0128310, O3W_RS0108295, O3W_RS0114710, O3W_RS0108255, O3W_RS0107110, O3W_RS0107105, O3W_RS0107100, O3W_RS0119710, O3W_RS0105725, O3W_RS0124105, O3W_RS0124435, O3W_RS0105490, O3W_RS0106670, O3W_RS0129775, O3W_RS0114690, O3W_RS0103185, O3W_RS0123115, O3W_RS0107395, O3W_RS0108065, O3W_RS0100370, O3W_RS0104705, O3W_RS0122565, O3W_RS0107650, O3W_RS0108060, O3W_RS0107655, O3W_RS0104700, O3W_RS0100365, O3W_RS0104190, O3W_RS0107820, O3W_RS0124655, O3W_RS0111115, O3W_RS0120900